Glyoxylate and dicarboxylate metabolism in Acinetobacter baumannii NIPH 527
Subsystem of AGORA2 Acinetobacter baumannii NIPH 527, a genome-scale metabolic model of Acinetobacter baumannii NIPH 527, version 2.01. It holds 14 reactions and 17 genes.

1. formamidase (FORAMD), EC 3.5.1.49
   Formamide + Water → Formate + Ammonium  (cytosol)

2. Formate Dehydrogenase (FDH), EC 1.2.1.2
   Formate + Nicotinamide adenine dinucleotide → Carbon dioxide + Nicotinamide adenine dinucleotide - reduced  (cytosol)
   Genes: F921_RS10190 or F921_RS10195

3. glu-L[c]:ferredoxin oxidoreductase (transaminating) (GLFRDO), EC 1.4.7.1
   Oxidized ferredoxin + 2 L-glutamate ⇌ 2-Oxoglutarate + Reduced ferredoxin + L-glutamine  (cytosol)
   Genes: 1217635.3.1579_5.peg

4. Glyoxylate synthase, reversible (GLXS), EC 2.3.3.9
   Coenzyme A + proton + L-malate ⇌ Acetyl-CoA + glyoxylate + Water  (cytosol)
   Genes: 1217635.3.2050_45.peg

5. Glyoxylate Oxidase (GLXO1)
   glyoxylate + Water + Nicotinamide adenine dinucleotide → 2 proton + Nicotinamide adenine dinucleotide - reduced + oxalate(2-)  (cytosol)
   Genes: F921_RS19605 or F921_RS21855 or F921_RS11185 or F921_RS18665 or F921_RS17290 or F921_RS10990 or F921_RS13400

6. Glycolate dehydrogenase (NAD) (GLYCLTDx), EC 1.1.1.26
   glyoxylate + proton + Nicotinamide adenine dinucleotide - reduced → glycolate + Nicotinamide adenine dinucleotide  (cytosol)
   Genes: F921_RS12560 and F921_RS12560

7. Glycolate Dehydrogenase (NADP) (GLYCLTDy), EC 1.1.1.79
   glyoxylate + proton + Nicotinamide adenine dinucleotide phosphate - reduced → glycolate + Nicotinamide adenine dinucleotide phosphate  (cytosol)
   Genes: F921_RS12560 and F921_RS12560

8. hydroxypyruvate isomerase (HPYRI), EC 5.3.1.22
   3-hydroxypyruvate ⇌ 2-Hydroxy-3-oxopropanoate  (cytosol)
   Genes: F921_RS21265

9. tartronate semialdehyde reductase irreversible (TRSAR)
   2-Hydroxy-3-oxopropanoate + proton + Nicotinamide adenine dinucleotide - reduced → D-glycerate + Nicotinamide adenine dinucleotide  (cytosol)
   Genes: F921_RS14910

10. (R,R)-tartrate carboxy-lyase (D-glycerate-forming) (TARCGLYL), EC 4.1.1.73
   proton + L-tartrate ⇌ Carbon dioxide + D-glycerate  (cytosol)
   Genes: F921_RS20130 and F921_RS20130

11. tartronate semialdehyde reductase, NADP (TRSARry), EC 1.1.1.60
   2-Hydroxy-3-oxopropanoate + proton + Nicotinamide adenine dinucleotide phosphate - reduced ⇌ D-glycerate + Nicotinamide adenine dinucleotide phosphate  (cytosol)
   Genes: F921_RS14910

12. Phosphoglycolate Phosphatase (PGLYCP), EC 3.1.3.18
   2-phosphonatoglycolate(3-) + Water → glycolate + hydrogenphosphate  (cytosol)
   Genes: F921_RS20265 or F921_RS22725

13. tartrate dehydrogenase (TARTRDH), EC 1.1.1.93
   Nicotinamide adenine dinucleotide + L-tartrate ⇌ proton + Nicotinamide adenine dinucleotide - reduced + Oxaloglycolate  (cytosol)
   Genes: F921_RS20130 and F921_RS20130

14. meso-Tartaric acid:NAD+ oxidoreductase (TARTRDH2), EC 1.1.1.93
   Nicotinamide adenine dinucleotide + meso-Tartrate ⇌ proton + Nicotinamide adenine dinucleotide - reduced + Oxaloglycolate  (cytosol)
   Genes: F921_RS20130 and F921_RS20130

Genes: F921_RS10190, F921_RS10195, 1217635.3.1579_5.peg, F921_RS19605, F921_RS21855, F921_RS11185, F921_RS18665, F921_RS17290, F921_RS10990, F921_RS13400, 1217635.3.2050_45.peg, F921_RS12560, F921_RS21265, F921_RS20265, F921_RS22725, F921_RS20130, F921_RS14910